One subsystem of 171 (SBRG/bigg_models), a genome-scale metabolic model of an organism or community that the file does not name: 4 reactions and 4 genes.

reaction | equation | compartment | EC | gene rule | PMID
Glyoxalate carboligase | H+ + 2 Glyoxylate -> CO2 + 2-Hydroxy-3-oxopropanoate | cytosol | 4.1.1.47 | Z0661 | -
Glycerate kinase | (R)-Glycerate + ATP -> H+ + 3-Phospho-D-glycerate + ADP | cytosol | 2.7.1.31 | Z0669 | -
Glycolate dehydrogenase (NAD) | Nicotinamide adenine dinucleotide - reduced + Glyoxylate + H+ -> Glycolate + Nicotinamide adenine dinucleotide | cytosol | 1.1.1.26, 1.1.1.29, 1.1.1.79 | Z4978 or Z1666 | -
Glycolate dehydrogenase (NADP) | Nicotinamide adenine dinucleotide phosphate - reduced + Glyoxylate + H+ -> Nicotinamide adenine dinucleotide phosphate + Glycolate | cytosol | 1.1.1.79 | Z1666 or Z4978 | -

Genes: Z0661, Z0669, Z4978, Z1666

Subsystem: Glyoxylate Metabolism